Galactose metabolism in Clostridiales bacterium CHKCI001
Subsystem of 1780378.0 (lanl/friendlyNets), a genome-scale metabolic model of Clostridiales bacterium CHKCI001. It holds 11 reactions and 8 genes.
The model file names no subsystems; reactions are grouped by the subsystem or pathway that their identifiers have in BiGG, VMH, KEGG or MetaCyc, so a group may be only a fragment of its pathway.

1. ATP:D-tagatose-6-phosphate 1-phosphotransferase (rxn02314_c0), EC 2.7.1.11, 2.7.1.144, 2.7.1.56
   D-Tagatose 6-phosphate + ATP → D-Tagatose 1,6-biphosphate + ADP + H+  (cytosol)
   Genes: MCX7951972.1 or MCX7950939.1

2. UDPglucose 4-epimerase (rxn00214_c0), EC 5.1.3.2
   UDP-glucose ⇌ UDP-galactose  (cytosol)
   Genes: MCX7950789.1

3. UDPglucose:alpha-D-galactose-1-phosphate uridylyltransferase (rxn00701_c0), EC 2.7.7.12
   UDP-glucose + D-Galactose 1-phosphate ⇌ UDP-galactose + Glucose-1-phosphate  (cytosol)
   Genes: MCX7950792.1

4. Protein-N(pai)-phosphohistidine:sugar N(pai)-phosphotransferase (rxn06934_c0), EC 2.7.1.69
   Dulcose + Protein N-pros-phosphohistidine ⇌ Galactitol 1-phosphate + Protein histidine  (cytosol)
   Genes: MCX7950403.1

5. N-Acetyl-D-galactosamine 6-phosphate amidohydrolase (rxn03504_c0), EC 3.5.1.25
   N-Acetyl-D-galactosamine 6-phosphate + H2O ⇌ D-Galactosamine 6-phosphate + Acetate  (cytosol)
   Genes: MCX7950825.1

6. a-galactosidase (stachyose) (rxn02596_c0), EC 3.2.1.22
   Stachyose + H2O → Galactose + Melitose  (cytosol)
   Genes: MCX7951282.1

7. melibiose galactohydrolase (rxn00817_c0), EC 3.2.1.22
   Melibiose + H2O ⇌ D-Glucose + Galactose  (cytosol)
   Genes: MCX7951282.1

8. ATP:D-galactose 1-phosphotransferase (rxn00808_c0), EC 2.7.1.6
   ATP + Galactose → ADP + H+ + D-Galactose 1-phosphate  (cytosol)
   Genes: MCX7950791.1

9. UTP:alpha-D-galactose-1-phosphate uridylyltransferase (rxn00355_c0), EC 2.7.7.10
   D-Galactose 1-phosphate + UTP → PPi + UDP-galactose  (cytosol)
   Genes: MCX7950792.1

10. Raffinose galactohydrolase (rxn00818_c0), EC 3.2.1.22
   Melitose + H2O → Sucrose + Galactose  (cytosol)
   Genes: MCX7951282.1

11. rxn03838 (rxn03838_c0), EC 3.2.1.22
   Manninotriose + H2O → Galactose + Melibiose  (cytosol)
   Genes: MCX7951282.1